Fatty acid synthesis in Lactobacillus reuteri CF48 3A
Subsystem of AGORA2 Lactobacillus reuteri CF48 3A, a genome-scale metabolic model of Lactobacillus reuteri CF48 3A, version 2.01. It holds 113 reactions and 8 genes.
Reactions are grouped by the subsystem they have in other AGORA2 strains.

- 2-methylpropionyl-ACP,isobutyryl-ACP + H+ + Malonyl-[acyl-carrier protein] => 4-methyl-3-oxo-pentanoyl-ACP + acyl carrier protein + CO2 in the cytoplasm. 2-methylpropionyl-ACPmalonyl-[acyl-carrier-protein] C-acyltransferase (decarboxylating) (EC 2.3.1.41), encoded by 525341.3.peg.1443 and 525341.3.peg.1447. MetaNetX MNXR47568.
- 4-methyl-3-oxo-pentanoyl-ACP + H+ + NADPH <=> 4-methyl-3-hydroxy-pentanoyl-ACP + NADP+ in the cytoplasm. 4-methyl-3-oxo-pentanoyl-ACPNADP+ oxidoreductase (EC 1.1.1.100), encoded by 525341.3.peg.141 and 525341.3.peg.1444. MetaNetX MNXR27684.
- 4-methyl-3-hydroxy-pentanoyl-ACP => 4-methyl-trans-pent-2-enoyl-ACP + H2O in the cytoplasm. 4-methyl-3-hydroxy-pentanoyl-ACP hydro-lyase (EC 4.2.1.59), encoded by 525341.3.peg.1441 or 525341.3.peg.1449. MetaNetX MNXR27685.
- 4-methyl-trans-pent-2-enoyl-ACP + H+ + NADH => 4-methyl-pentanoyl-ACP + NAD+ in the cytoplasm. 4-methyl-trans-pent-2-enoyl-ACPNAD+ oxidoreductase (A-specific) (EC 1.3.1.9), encoded by 525341.3.peg.1437. MetaNetX MNXR27719.
- 4-methyl-pentanoyl-ACP + H+ + Malonyl-[acyl-carrier protein] => 6-methyl-3-oxo-heptanoyl-ACP + acyl carrier protein + CO2 in the cytoplasm. 4-methyl-pentanoyl-ACPmalonyl-[acyl-carrier-protein] C-acyltransferase (decarboxylating) (EC 2.3.1.41), encoded by 525341.3.peg.1443 and 525341.3.peg.1447. MetaNetX MNXR47569.
- 6-methyl-3-oxo-heptanoyl-ACP + H+ + NADPH <=> 6-methyl-3-hydroxy-heptanoyl-ACP + NADP+ in the cytoplasm. 6-methyl-3-oxo-heptanoyl-ACPNADP+ oxidoreductase (EC 1.1.1.100), encoded by 525341.3.peg.141 and 525341.3.peg.1444. MetaNetX MNXR27688.
- 6-methyl-3-hydroxy-heptanoyl-ACP => 6-methyl-trans-hept-2-enoyl-ACP + H2O in the cytoplasm. 6-methyl-3-hydroxy-heptanoyl-ACP hydro-lyase (EC 4.2.1.59), encoded by 525341.3.peg.1441 or 525341.3.peg.1449. MetaNetX MNXR27689.
- 6-methyl-trans-hept-2-enoyl-ACP + H+ + NADH => 6-methyl-heptanoyl-ACP + NAD+ in the cytoplasm. 6-methyl-trans-hept-2-enoyl-ACPNAD+ oxidoreductase (A-specific) (EC 1.3.1.9), encoded by 525341.3.peg.1437. MetaNetX MNXR27720.
- 6-methyl-heptanoyl-ACP + H+ + Malonyl-[acyl-carrier protein] => 8-methyl-3-oxo-nonanoyl-ACP + acyl carrier protein + CO2 in the cytoplasm. 6-methyl-heptanoyl-ACPmalonyl-[acyl-carrier-protein] C-acyltransferase (decarboxylating) (EC 2.3.1.41), encoded by 525341.3.peg.1443 and 525341.3.peg.1447. MetaNetX MNXR47570.
- 8-methyl-3-oxo-nonanoyl-ACP + H+ + NADPH <=> 8-methyl-3-hydroxy-nonanoyl-ACP + NADP+ in the cytoplasm. 8-methyl-3-oxo-nonanoyl-ACPNADP+ oxidoreductase (EC 1.1.1.100), encoded by 525341.3.peg.141 and 525341.3.peg.1444. MetaNetX MNXR27692.
- 8-methyl-3-hydroxy-nonanoyl-ACP => 8-methyl-trans-non-2-enoyl-ACP + H2O in the cytoplasm. 8-methyl-3-hydroxy-nonanoyl-ACP hydro-lyase (EC 4.2.1.59), encoded by 525341.3.peg.1441 or 525341.3.peg.1449. MetaNetX MNXR27693.
- 8-methyl-trans-non-2-enoyl-ACP + H+ + NADH => 8-methyl-nonanoyl-ACP + NAD+ in the cytoplasm. 8-methyl-trans-non-2-enoyl-ACPNAD+ oxidoreductase (A-specific) (EC 1.3.1.9), encoded by 525341.3.peg.1437. MetaNetX MNXR27721.
- 8-methyl-nonanoyl-ACP + H+ + Malonyl-[acyl-carrier protein] => 10-methyl-3-oxo-undecanoyl-ACP + acyl carrier protein + CO2 in the cytoplasm. 8-methyl-nonanoyl-ACPmalonyl-[acyl-carrier-protein] C-acyltransferase (decarboxylating) (EC 2.3.1.41), encoded by 525341.3.peg.1443 and 525341.3.peg.1447. MetaNetX MNXR47571.
- 10-methyl-3-oxo-undecanoyl-ACP + H+ + NADPH <=> 10-methyl-3-hydroxy-undecanoyl-ACP + NADP+ in the cytoplasm. 10-methyl-3-oxo-undecanoyl-ACPNADP+ oxidoreductase (EC 1.1.1.100), encoded by 525341.3.peg.141 and 525341.3.peg.1444. MetaNetX MNXR27696.
- 10-methyl-3-hydroxy-undecanoyl-ACP => 10-methyl-trans-undec-2-enoyl-ACP + H2O in the cytoplasm. 10-methyl-3-hydroxy-undecanoyl-ACP hydro-lyase (EC 4.2.1.59), encoded by 525341.3.peg.1441 or 525341.3.peg.1449. MetaNetX MNXR27697.
- 10-methyl-trans-undec-2-enoyl-ACP + H+ + NADH => 10-methyl-undecanoyl-ACP + NAD+ in the cytoplasm. 10-methyl-trans-undec-2-enoyl-ACPNAD+ oxidoreductase (A-specific) (EC 1.3.1.9), encoded by 525341.3.peg.1437. MetaNetX MNXR27722.
- 10-methyl-undecanoyl-ACP + H+ + Malonyl-[acyl-carrier protein] => 12-methyl-3-oxo-tridecanoyl-ACP + acyl carrier protein + CO2 in the cytoplasm. 10-methyl-undecanoyl-ACPmalonyl-[acyl-carrier-protein] C-acyltransferase (decarboxylating) (EC 2.3.1.41), encoded by 525341.3.peg.1443 and 525341.3.peg.1447. MetaNetX MNXR47572.
- 12-methyl-3-oxo-tridecanoyl-ACP + H+ + NADPH <=> 12-methyl-3-hydroxy-tridecanoyl-ACP + NADP+ in the cytoplasm. 12-methyl-3-oxo-tridecanoyl-ACPNADP+ oxidoreductase (EC 1.1.1.100), encoded by 525341.3.peg.141 and 525341.3.peg.1444. MetaNetX MNXR27700.
- 12-methyl-3-hydroxy-tridecanoyl-ACP => 12-methyl-trans-tridec-2-enoyl-ACP + H2O in the cytoplasm. 12-methyl-3-hydroxy-tridecanoyl-ACP hydro-lyase (EC 4.2.1.59), encoded by 525341.3.peg.1441 or 525341.3.peg.1449. MetaNetX MNXR27701.
- 12-methyl-trans-tridec-2-enoyl-ACP + H+ + NADH => 12-methyl-tridecanoyl-ACP + NAD+ in the cytoplasm. 12-methyl-trans-tridec-2-enoyl-ACPNAD+ oxidoreductase (A-specific) (EC 1.3.1.9), encoded by 525341.3.peg.1437. MetaNetX MNXR27723.
- 12-methyl-tridecanoyl-ACP + H+ + Malonyl-[acyl-carrier protein] => 14-methyl-3-oxo-pentadecanoyl-ACP + acyl carrier protein + CO2 in the cytoplasm. 12-methyl-tridecanoyl-ACPmalonyl-[acyl-carrier-protein] C-acyltransferase (decarboxylating) (EC 2.3.1.41), encoded by 525341.3.peg.1443 and 525341.3.peg.1447. MetaNetX MNXR47573.
- 14-methyl-3-oxo-pentadecanoyl-ACP + H+ + NADPH <=> 14-methyl-3-hydroxy-pentadecanoyl-ACP + NADP+ in the cytoplasm. 14-methyl-3-oxo-pentadecanoyl-ACPNADP+ oxidoreductase (EC 1.1.1.100), encoded by 525341.3.peg.141 and 525341.3.peg.1444. MetaNetX MNXR27704.
- 14-methyl-3-hydroxy-pentadecanoyl-ACP => 14-methyl-trans-pentadec-2-enoyl-ACP + H2O in the cytoplasm. 14-methyl-3-hydroxy-pentadecanoyl-ACP hydro-lyase (EC 4.2.1.59), encoded by 525341.3.peg.1441 or 525341.3.peg.1449. MetaNetX MNXR27705.
- 14-methyl-trans-pentadec-2-enoyl-ACP + H+ + NADH => 14-methyl-pentadecanoyl-ACP + NAD+ in the cytoplasm. 14-methyl-trans-pentadec-2-enoyl-ACPNAD+ oxidoreductase (A-specific) (EC 1.3.1.9), encoded by 525341.3.peg.1437. MetaNetX MNXR27724.
- 3-methylbutanoyl-ACP,isovaleryl-ACP + H+ + Malonyl-[acyl-carrier protein] => 5-methyl-3-oxo-hexanoyl-ACP + acyl carrier protein + CO2 in the cytoplasm. 3-methylbutanoyl-ACPmalonyl-[acyl-carrier-protein] C-acyltransferase (decarboxylating) (EC 2.3.1.41), encoded by 525341.3.peg.1443 and 525341.3.peg.1447. MetaNetX MNXR47561.
- 5-methyl-3-oxo-hexanoyl-ACP + H+ + NADPH <=> 5-methyl-3-hydroxy-hexanoyl-ACP + NADP+ in the cytoplasm. 5-methyl-3-oxo-hexanoyl-ACPNADP+ oxidoreductase (EC 1.1.1.100), encoded by 525341.3.peg.141 and 525341.3.peg.1444. MetaNetX MNXR27659.
- 5-methyl-3-hydroxy-hexanoyl-ACP => 5-methyl-trans-hex-2-enoyl-ACP + H2O in the cytoplasm. 5-methyl-3-hydroxy-hexanoyl-ACP hydro-lyase (EC 4.2.1.59), encoded by 525341.3.peg.1441 or 525341.3.peg.1449. MetaNetX MNXR27660.
- 5-methyl-trans-hex-2-enoyl-ACP + H+ + NADH => 5-methyl-hexanoyl-ACP + NAD+ in the cytoplasm. 5-methyl-trans-hex-2-enoyl-ACPNAD+ oxidoreductase (A-specific) (EC 1.3.1.9), encoded by 525341.3.peg.1437. MetaNetX MNXR27713.
- 5-methyl-hexanoyl-ACP + H+ + Malonyl-[acyl-carrier protein] => 7-methyl-3-oxo-octanoyl-ACP + acyl carrier protein + CO2 in the cytoplasm. 5-methyl-hexanoyl-ACPmalonyl-[acyl-carrier-protein] C-acyltransferase (decarboxylating) (EC 2.3.1.41), encoded by 525341.3.peg.1443 and 525341.3.peg.1447. MetaNetX MNXR47562.
- 7-methyl-3-oxo-octanoyl-ACP + H+ + NADPH <=> 7-methyl-3-hydroxy-octanoyl-ACP + NADP+ in the cytoplasm. 7-methyl-3-oxo-octanoyl-ACPNADP+ oxidoreductase (EC 1.1.1.100), encoded by 525341.3.peg.141 and 525341.3.peg.1444. MetaNetX MNXR27663.
- 7-methyl-3-hydroxy-octanoyl-ACP => 7-methyl-trans-oct-2-enoyl-ACP + H2O in the cytoplasm. 7-methyl-3-hydroxy-octanoyl-ACP hydro-lyase (EC 4.2.1.59), encoded by 525341.3.peg.1441 or 525341.3.peg.1449. MetaNetX MNXR27664.
- 7-methyl-trans-oct-2-enoyl-ACP + H+ + NADH => 7-methyl-octanoyl-ACP + NAD+ in the cytoplasm. 7-methyl-trans-oct-2-enoyl-ACPNAD+ oxidoreductase (A-specific) (EC 1.3.1.9), encoded by 525341.3.peg.1437. MetaNetX MNXR27714.
- 7-methyl-octanoyl-ACP + H+ + Malonyl-[acyl-carrier protein] => 9-methyl-3-oxo-decanoyl-ACP + acyl carrier protein + CO2 in the cytoplasm. 7-methyl-octanoyl-ACPmalonyl-[acyl-carrier-protein] C-acyltransferase (decarboxylating) (EC 2.3.1.41), encoded by 525341.3.peg.1443 and 525341.3.peg.1447. MetaNetX MNXR47563.
- 9-methyl-3-oxo-decanoyl-ACP + H+ + NADPH <=> 9-methyl-3-hydroxy-decanoyl-ACP + NADP+ in the cytoplasm. 9-methyl-3-oxo-decanoyl-ACPNADP+ oxidoreductase (EC 1.1.1.100), encoded by 525341.3.peg.141 and 525341.3.peg.1444. MetaNetX MNXR27667.
- 9-methyl-3-hydroxy-decanoyl-ACP => 9-methyl-trans-dec-2-enoyl-ACP + H2O in the cytoplasm. 9-methyl-3-hydroxy-decanoyl-ACP hydro-lyase (EC 4.2.1.59), encoded by 525341.3.peg.1441 or 525341.3.peg.1449. MetaNetX MNXR27668.
- 9-methyl-trans-dec-2-enoyl-ACP + H+ + NADH => 9-methyl-decanoyl-ACP + NAD+ in the cytoplasm. 9-methyl-trans-dec-2-enoyl-ACPNAD+ oxidoreductase (A-specific) (EC 1.3.1.9), encoded by 525341.3.peg.1437. MetaNetX MNXR27715.
- 9-methyl-decanoyl-ACP + H+ + Malonyl-[acyl-carrier protein] => 11-methyl-3-oxo-dodecanoyl-ACP + acyl carrier protein + CO2 in the cytoplasm. 9-methyl-decanoyl-ACPmalonyl-[acyl-carrier-protein] C-acyltransferase (decarboxylating) (EC 2.3.1.41), encoded by 525341.3.peg.1443 and 525341.3.peg.1447. MetaNetX MNXR47564.
- 11-methyl-3-oxo-dodecanoyl-ACP + H+ + NADPH <=> 11-methyl-3-hydroxy-dodecanoyl-ACP + NADP+ in the cytoplasm. 11-methyl-3-oxo-dodecanoyl-ACPNADP+ oxidoreductase (EC 1.1.1.100), encoded by 525341.3.peg.141 and 525341.3.peg.1444. MetaNetX MNXR27671.
- 11-methyl-3-hydroxy-dodecanoyl-ACP => 11-methyl-trans-dodec-2-enoyl-ACP + H2O in the cytoplasm. 11-methyl-3-hydroxy-dodecanoyl-ACP hydro-lyase (EC 4.2.1.59), encoded by 525341.3.peg.1441 or 525341.3.peg.1449. MetaNetX MNXR27672.
- 11-methyl-trans-dodec-2-enoyl-ACP + H+ + NADH => 11-methyl-dodecanoyl-ACP + NAD+ in the cytoplasm. 11-methyl-trans-dodec-2-enoyl-ACPNAD+ oxidoreductase (A-specific) (EC 1.3.1.9), encoded by 525341.3.peg.1437. MetaNetX MNXR27716.
- 11-methyl-dodecanoyl-ACP + H+ + Malonyl-[acyl-carrier protein] => 13-methyl-3-oxo-tetra-decanoyl-ACP + acyl carrier protein + CO2 in the cytoplasm. 11-methyl-dodecanoyl-ACPmalonyl-[acyl-carrier-protein] C-acyltransferase (decarboxylating) (EC 2.3.1.41), encoded by 525341.3.peg.1443 and 525341.3.peg.1447. MetaNetX MNXR47565.
- 13-methyl-3-oxo-tetra-decanoyl-ACP + H+ + NADPH <=> 13-methyl-3-hydroxy-tetra-decanoyl-ACP + NADP+ in the cytoplasm. 13-methyl-3-oxo-tetra-decanoyl-ACPNADP+ oxidoreductase (EC 1.1.1.100), encoded by 525341.3.peg.141 and 525341.3.peg.1444. MetaNetX MNXR27675.
- 13-methyl-3-hydroxy-tetra-decanoyl-ACP => 13-methyl-trans-tetra-dec-2-enoyl-ACP + H2O in the cytoplasm. 13-methyl-3-hydroxy-tetra-decanoyl-ACP hydro-lyase (EC 4.2.1.59), encoded by 525341.3.peg.1441 or 525341.3.peg.1449. MetaNetX MNXR27676.
- 13-methyl-trans-tetra-dec-2-enoyl-ACP + H+ + NADH => 13-methyl-tetra-decanoyl-ACP + NAD+ in the cytoplasm. 13-methyl-trans-tetra-dec-2-enoyl-ACPNAD+ oxidoreductase (A-specific) (EC 1.3.1.9), encoded by 525341.3.peg.1437. MetaNetX MNXR27717.
- 13-methyl-tetra-decanoyl-ACP + H+ + Malonyl-[acyl-carrier protein] => 15-methyl-3-oxo-hexa-decanoyl-ACP + acyl carrier protein + CO2 in the cytoplasm. 13-methyl-tetra-decanoyl-ACPmalonyl-[acyl-carrier-protein] C-acyltransferase (decarboxylating) (EC 2.3.1.41), encoded by 525341.3.peg.1443 and 525341.3.peg.1447. MetaNetX MNXR47566.
- 15-methyl-3-oxo-hexa-decanoyl-ACP + H+ + NADPH <=> 15-methyl-3-hydroxy-hexa-decanoyl-ACP + NADP+ in the cytoplasm. 15-methyl-3-oxo-hexa-decanoyl-ACPNADP+ oxidoreductase (EC 1.1.1.100), encoded by 525341.3.peg.141 and 525341.3.peg.1444. MetaNetX MNXR27679.
- 15-methyl-3-hydroxy-hexa-decanoyl-ACP => 15-methyl-trans-hexa-dec-2-enoyl-ACP + H2O in the cytoplasm. 15-methyl-3-hydroxy-hexa-decanoyl-ACP hydro-lyase (EC 4.2.1.59), encoded by 525341.3.peg.1441 or 525341.3.peg.1449. MetaNetX MNXR27680.
- 15-methyl-trans-hexa-dec-2-enoyl-ACP + H+ + NADH => 15-methyl-hexa-decanoyl-ACP + NAD+ in the cytoplasm. 15-methyl-trans-hexa-dec-2-enoyl-ACPNAD+ oxidoreductase (A-specific) (EC 1.3.1.9), encoded by 525341.3.peg.1437. MetaNetX MNXR27718.
- 2-methylbutanoyl-ACP,2-methylbutyryl-ACP + H+ + Malonyl-[acyl-carrier protein] => 4-methyl-3-oxo-hexanoyl-ACP + acyl carrier protein + CO2 in the cytoplasm. 4-methyl-3-oxo-hexanoyl-ACPmalonyl-[acyl-carrier-protein] C-acyltransferase (decarboxylating) (EC 2.3.1.41), encoded by 525341.3.peg.1443 and 525341.3.peg.1447. MetaNetX MNXR47554.
- 4-methyl-3-oxo-hexanoyl-ACP + H+ + NADPH <=> 4-methyl-3-hydroxy-hexanoyl-ACP + NADP+ in the cytoplasm. 4-methyl-3-oxo-hexanoyl-ACPNADP+ oxidoreductase (EC 1.1.1.100), encoded by 525341.3.peg.141 and 525341.3.peg.1444. MetaNetX MNXR27634.
- 4-methyl-3-hydroxy-hexanoyl-ACP => 4-methyl-trans-hex-2-enoyl-ACP + H2O in the cytoplasm. 4-methyl-3-hydroxy-hexanoyl-ACP hydro-lyase (EC 4.2.1.59), encoded by 525341.3.peg.1441 or 525341.3.peg.1449. MetaNetX MNXR27635.
- 4-methyl-trans-hex-2-enoyl-ACP + H+ + NADH => 4-methyl-hexanoyl-ACP + NAD+ in the cytoplasm. 4-methyl-trans-hex-2-enoyl-ACPNAD+ oxidoreductase (A-specific) (EC 1.3.1.9), encoded by 525341.3.peg.1437. MetaNetX MNXR27707.
- 4-methyl-hexanoyl-ACP + H+ + Malonyl-[acyl-carrier protein] => 6-methyl-3-oxo-octanoyl-ACP + acyl carrier protein + CO2 in the cytoplasm. 4-methyl-hexanoyl-ACPmalonyl-[acyl-carrier-protein] C-acyltransferase (decarboxylating) (EC 2.3.1.41), encoded by 525341.3.peg.1443 and 525341.3.peg.1447. MetaNetX MNXR47555.
- 6-methyl-3-oxo-octanoyl-ACP + H+ + NADPH <=> 6-methyl-3-hydroxy-octanoyl-ACP + NADP+ in the cytoplasm. 6-methyl-3-oxo-octanoyl-ACPNADP+ oxidoreductase (EC 1.1.1.100), encoded by 525341.3.peg.141 and 525341.3.peg.1444. MetaNetX MNXR27638.
- 6-methyl-3-hydroxy-octanoyl-ACP => 6-methyl-trans-oct-2-enoyl-ACP + H2O in the cytoplasm. 6-methyl-3-hydroxy-octanoyl-ACP hydro-lyase (EC 4.2.1.59), encoded by 525341.3.peg.1441 or 525341.3.peg.1449. MetaNetX MNXR27639.
- 6-methyl-trans-oct-2-enoyl-ACP + H+ + NADH => 6-methyl-octanoyl-ACP + NAD+ in the cytoplasm. 6-methyl-trans-oct-2-enoyl-ACPNAD+ oxidoreductase (A-specific) (EC 1.3.1.9), encoded by 525341.3.peg.1437. MetaNetX MNXR27708.
- 6-methyl-octanoyl-ACP + H+ + Malonyl-[acyl-carrier protein] => 8-methyl-3-oxo-decanoyl-ACP + acyl carrier protein + CO2 in the cytoplasm. 6-methyl-octanoyl-ACPmalonyl-[acyl-carrier-protein] C-acyltransferase (decarboxylating) (EC 2.3.1.41), encoded by 525341.3.peg.1443 and 525341.3.peg.1447. MetaNetX MNXR47556.
- 8-methyl-3-oxo-decanoyl-ACP + H+ + NADPH <=> 8-methyl-3-hydroxy-decanoyl-ACP + NADP+ in the cytoplasm. 8-methyl-3-oxo-decanoyl-ACPNADP+ oxidoreductase (EC 1.1.1.100), encoded by 525341.3.peg.141 and 525341.3.peg.1444. MetaNetX MNXR27642.
- 8-methyl-3-hydroxy-decanoyl-ACP => 8-methyl-trans-dec-2-enoyl-ACP + H2O in the cytoplasm. 8-methyl-3-hydroxy-decanoyl-ACP hydro-lyase (EC 4.2.1.59), encoded by 525341.3.peg.1441 or 525341.3.peg.1449. MetaNetX MNXR27643.
- 8-methyl-trans-dec-2-enoyl-ACP + H+ + NADH => 8-methyl-decanoyl-ACP + NAD+ in the cytoplasm. 8-methyl-trans-dec-2-enoyl-ACPNAD+ oxidoreductase (A-specific) (EC 1.3.1.9), encoded by 525341.3.peg.1437. MetaNetX MNXR27709.
- 8-methyl-decanoyl-ACP + H+ + Malonyl-[acyl-carrier protein] => 10-methyl-3-oxo-dodecanoyl-ACP + acyl carrier protein + CO2 in the cytoplasm. 8-methyl-decanoyl-ACPmalonyl-[acyl-carrier-protein] C-acyltransferase (decarboxylating) (EC 2.3.1.41), encoded by 525341.3.peg.1443 and 525341.3.peg.1447. MetaNetX MNXR47557.
- 10-methyl-3-oxo-dodecanoyl-ACP + H+ + NADPH <=> 10-methyl-3-hydroxy-dodecanoyl-ACP + NADP+ in the cytoplasm. 10-methyl-3-oxo-dodecanoyl-ACPNADP+ oxidoreductase (EC 1.1.1.100), encoded by 525341.3.peg.141 and 525341.3.peg.1444. MetaNetX MNXR27646.
- 10-methyl-3-hydroxy-dodecanoyl-ACP => 10-methyl-trans-dodec-2-enoyl-ACP + H2O in the cytoplasm. 10-methyl-3-hydroxy-dodecanoyl-ACP hydro-lyase (EC 4.2.1.59), encoded by 525341.3.peg.1441 or 525341.3.peg.1449. MetaNetX MNXR27647.
- 10-methyl-trans-dodec-2-enoyl-ACP + H+ + NADH => 10-methyl-dodecanoyl-ACP + NAD+ in the cytoplasm. 10-methyl-trans-dodec-2-enoyl-ACPNAD+ oxidoreductase (A-specific) (EC 1.3.1.9), encoded by 525341.3.peg.1437. MetaNetX MNXR27710.
- 10-methyl-dodecanoyl-ACP + H+ + Malonyl-[acyl-carrier protein] => 12-methyl-3-oxo-tetra-decanoyl-ACP + acyl carrier protein + CO2 in the cytoplasm. 10-methyl-dodecanoyl-ACPmalonyl-[acyl-carrier-protein] C-acyltransferase (decarboxylating) (EC 2.3.1.41), encoded by 525341.3.peg.1443 and 525341.3.peg.1447. MetaNetX MNXR47558.
- 12-methyl-3-oxo-tetra-decanoyl-ACP + H+ + NADPH <=> 12-methyl-3-hydroxy-tetra-decanoyl-ACP + NADP+ in the cytoplasm. 12-methyl-3-oxo-tetra-decanoyl-ACPNADP+ oxidoreductase (EC 1.1.1.100), encoded by 525341.3.peg.141 and 525341.3.peg.1444. MetaNetX MNXR27650.
- 12-methyl-3-hydroxy-tetra-decanoyl-ACP => 12-methyl-trans-tetra-dec-2-enoyl-ACP + H2O in the cytoplasm. 12-methyl-3-hydroxy-tetra-decanoyl-ACP hydro-lyase (EC 4.2.1.59), encoded by 525341.3.peg.1441 or 525341.3.peg.1449. MetaNetX MNXR27651.
- 12-methyl-trans-tetra-dec-2-enoyl-ACP + H+ + NADH => 12-methyl-tetra-decanoyl-ACP + NAD+ in the cytoplasm. 12-methyl-trans-tetra-dec-2-enoyl-ACPNAD+ oxidoreductase (A-specific) (EC 1.3.1.9), encoded by 525341.3.peg.1437. MetaNetX MNXR27711.
- 12-methyl-tetra-decanoyl-ACP + H+ + Malonyl-[acyl-carrier protein] => 14-methyl-3-oxo-hexa-decanoyl-ACP + acyl carrier protein + CO2 in the cytoplasm. 12-methyl-tetra-decanoyl-ACPmalonyl-[acyl-carrier-protein] C-acyltransferase (decarboxylating) (EC 2.3.1.41), encoded by 525341.3.peg.1443 and 525341.3.peg.1447. MetaNetX MNXR47559.
- 14-methyl-3-oxo-hexa-decanoyl-ACP + H+ + NADPH <=> 14-methyl-3-hydroxy-hexa-decanoyl-ACP + NADP+ in the cytoplasm. 14-methyl-3-oxo-hexa-decanoyl-ACPNADP+ oxidoreductase (EC 1.1.1.100), encoded by 525341.3.peg.141 and 525341.3.peg.1444. MetaNetX MNXR27654.
- 14-methyl-3-hydroxy-hexa-decanoyl-ACP => 14-methyl-trans-hexa-dec-2-enoyl-ACP + H2O in the cytoplasm. 14-methyl-3-hydroxy-hexa-decanoyl-ACP hydro-lyase (EC 4.2.1.59), encoded by 525341.3.peg.1441 or 525341.3.peg.1449. MetaNetX MNXR27655.
- 14-methyl-trans-hexa-dec-2-enoyl-ACP + H+ + NADH => 14-methyl-hexa-decanoyl-ACP + NAD+ in the cytoplasm. 14-methyl-trans-hexa-dec-2-enoyl-ACPNAD+ oxidoreductase (A-specific) (EC 1.3.1.9), encoded by 525341.3.peg.1437. MetaNetX MNXR27712.
- Acetoacetyl-CoA + H+ + NADH <=> (S)-3-hydroxybutanoyl-CoA(4-) + NAD+ in the cytoplasm. 3-hydroxyacyl-CoA dehydrogenase (acetoacetyl-CoA) (EC 1.1.1.35), encoded by 525341.3.peg.303. MetaNetX MNXR2899.
- 3-Oxohexanoyl-CoA + H+ + NADH <=> (S)-3-Hydroxyhexanoyl-CoA + NAD+ in the cytoplasm. 3-hydroxyacyl-CoA dehydrogenase (3-oxohexanoyl-CoA) (EC 1.1.1.35), encoded by 525341.3.peg.303. MetaNetX MNXR2901.
- 3-Oxooctanoyl-CoA + H+ + NADH <=> (S)-3-Hydroxyoctanoyl-CoA + NAD+ in the cytoplasm. 3-hydroxyacyl-CoA dehydrogenase (3-oxooctanoyl-CoA) (EC 1.1.1.35), encoded by 525341.3.peg.303. MetaNetX MNXR2902.
- 3-Oxodecanoyl-CoA + H+ + NADH <=> (S)-3-Hydroxydecanoyl-CoA + NAD+ in the cytoplasm. 3-hydroxyacyl-CoA dehydrogenase (3-oxodecanoyl-CoA) (EC 1.1.1.35), encoded by 525341.3.peg.303. MetaNetX MNXR2903.
- 3-Oxododecanoyl-CoA + H+ + NADH <=> (S)-3-Hydroxydodecanoyl-CoA + NAD+ in the cytoplasm. 3-hydroxyacyl-CoA dehydrogenase (3-oxododecanoyl-CoA) (EC 1.1.1.35), encoded by 525341.3.peg.303. MetaNetX MNXR2904.
- 3-Oxotetradecanoyl-CoA + H+ + NADH <=> (S)-3-Hydroxytetradecanoyl-CoA + NAD+ in the cytoplasm. 3-hydroxyacyl-CoA dehydrogenase (3-oxotetradecanoyl-CoA) (EC 1.1.1.35), encoded by 525341.3.peg.303. MetaNetX MNXR2905.
- 3-oxopalmitoyl-CoA(4-) + H+ + NADH <=> (S)-3-Hydroxyhexadecanoyl-CoA + NAD+ in the cytoplasm. 3-hydroxyacyl-CoA dehydrogenase (3-oxohexadecanoyl-CoA) (EC 1.1.1.35), encoded by 525341.3.peg.303. MetaNetX MNXR2906.
- (2S,3S)-3-hydroxy-2-methylbutanoyl-CoA(4-) + NAD+ <=> 2-methylacetoacetyl-CoA(4-) + H+ + NADH in the cytoplasm. 3-hydroxyacyl-CoA dehydrogenase (2-Methylacetoacetyl-CoA) (EC 1.1.1.35), encoded by 525341.3.peg.303. MetaNetX MNXR2909.
- (3S)-3-Hydroxyadipyl-CoA + NAD+ => H+ + NADH + 3-Oxoadipyl-CoA in the cytoplasm. 3-hydroxyadipyl-CoA dehydrogenase (NADH) (EC 1.1.1.35), encoded by 525341.3.peg.303. MetaNetX MNXR60328.
- Acetyl-ACP + H+ + Malonyl-[acyl-carrier protein] => acyl carrier protein + Acetoacetyl-ACP + CO2 in the cytoplasm. beta-ketoacyl-ACP synthase (EC 2.3.1.41), encoded by 525341.3.peg.1443 and 525341.3.peg.1447. MetaNetX MNXR83172.
- Acetoacetyl-ACP + H+ + NADPH <=> (3R)-3-Hydroxyacyl-[acyl-carrier protein] + NADP+ in the cytoplasm. 3-oxoacyl-[acyl-carrier-protein] reductase (n-C4:0) (EC 1.1.1.100), encoded by 525341.3.peg.141 and 525341.3.peg.1444. MetaNetX MNXR74285.
- (3R)-3-Hydroxyacyl-[acyl-carrier protein] => But-2-enoyl-[acyl-carrier protein] + H2O in the cytoplasm. 3-hydroxyacyl-[acyl-carrier-protein] dehydratase (n-C4:0) (EC 4.2.1.59), encoded by 525341.3.peg.1441 or 525341.3.peg.1449. MetaNetX MNXR71008.
- But-2-enoyl-[acyl-carrier protein] + H+ + NADH => Butyryl-ACP (n-C4:0ACP) + NAD+ in the cytoplasm. enoyl-[acyl-carrier-protein] reductase (NADH) (n-C4:0) (EC 1.3.1.9), encoded by 525341.3.peg.1437.
- Butyryl-ACP (n-C4:0ACP) + H+ + Malonyl-[acyl-carrier protein] => 3-Oxohexanoyl-[acyl-carrier protein] + acyl carrier protein + CO2 in the cytoplasm. 3-oxoacyl-[acyl-carrier-protein] synthase (n-C6:0) (EC 2.3.1.41), encoded by 525341.3.peg.1443 and 525341.3.peg.1447. MetaNetX MNXR81385.
- 3-Oxohexanoyl-[acyl-carrier protein] + H+ + NADPH <=> (R)-3-Hydroxyhexanoyl-[acyl-carrier protein] + NADP+ in the cytoplasm. 3-oxoacyl-[acyl-carrier-protein] reductase (n-C6:0) (EC 1.1.1.100), encoded by 525341.3.peg.141 and 525341.3.peg.1444. MetaNetX MNXR68190.
- (R)-3-Hydroxyhexanoyl-[acyl-carrier protein] => H2O + trans-Hex-2-enoyl-[acyl-carrier protein] in the cytoplasm. 3-hydroxyacyl-[acyl-carrier-protein] dehydratase (n-C6:0) (EC 4.2.1.59), encoded by 525341.3.peg.1441 or 525341.3.peg.1449. MetaNetX MNXR68177.
- H+ + NADH + trans-Hex-2-enoyl-[acyl-carrier protein] => Hexanoyl-ACP (n-C6:0ACP) + NAD+ in the cytoplasm. enoyl-[acyl-carrier-protein] reductase (NADH) (n-C6:0) (EC 1.3.1.9), encoded by 525341.3.peg.1437. MetaNetX MNXR68780.
- H+ + Hexanoyl-ACP (n-C6:0ACP) + Malonyl-[acyl-carrier protein] => 3-Oxooctanoyl-[acyl-carrier protein] + acyl carrier protein + CO2 in the cytoplasm. 3-oxoacyl-[acyl-carrier-protein] synthase (n-C8:0) (EC 2.3.1.41), encoded by 525341.3.peg.1443 and 525341.3.peg.1447. MetaNetX MNXR81386.
- 3-Oxooctanoyl-[acyl-carrier protein] + H+ + NADPH <=> (R)-3-Hydroxyoctanoyl-[acyl-carrier protein] + NADP+ in the cytoplasm. 3-oxoacyl-[acyl-carrier-protein] reductase (n-C8:0) (EC 1.1.1.100), encoded by 525341.3.peg.141 and 525341.3.peg.1444. MetaNetX MNXR68191.
- (R)-3-Hydroxyoctanoyl-[acyl-carrier protein] => H2O + trans-Oct-2-enoyl-[acyl-carrier protein] in the cytoplasm. 3-hydroxyacyl-[acyl-carrier-protein] dehydratase (n-C8:0) (EC 4.2.1.59), encoded by 525341.3.peg.1441 or 525341.3.peg.1449. MetaNetX MNXR68178.
- H+ + NADH + trans-Oct-2-enoyl-[acyl-carrier protein] => NAD+ + Octanoyl-ACP (n-C8:0ACP) in the cytoplasm. enoyl-[acyl-carrier-protein] reductase (NADH) (n-C8:0) (EC 1.3.1.9), encoded by 525341.3.peg.1437. MetaNetX MNXR68782.
- H+ + Malonyl-[acyl-carrier protein] + Octanoyl-ACP (n-C8:0ACP) => 3-Oxodecanoyl-[acyl-carrier protein] + acyl carrier protein + CO2 in the cytoplasm. 3-oxoacyl-[acyl-carrier-protein] synthase (n-C10:0) (EC 2.3.1.41), encoded by 525341.3.peg.1443 and 525341.3.peg.1447. MetaNetX MNXR81380.
- 3-Oxodecanoyl-[acyl-carrier protein] + H+ + NADPH <=> (R)-3-Hydroxydecanoyl-[acyl-carrier protein] + NADP+ in the cytoplasm. 3-oxoacyl-[acyl-carrier-protein] reductase (n-C10:0) (EC 1.1.1.100), encoded by 525341.3.peg.141 and 525341.3.peg.1444. MetaNetX MNXR68183.
- (R)-3-Hydroxydecanoyl-[acyl-carrier protein] => H2O + trans-Dec-2-enoyl-[acyl-carrier protein] in the cytoplasm. 3-hydroxyacyl-[acyl-carrier-protein] dehydratase (n-C10:0) (EC 4.2.1.59), encoded by 525341.3.peg.1441 or 525341.3.peg.1449. MetaNetX MNXR68167.
- H+ + NADH + trans-Dec-2-enoyl-[acyl-carrier protein] => Decanoyl-ACP (n-C10:0ACP) + NAD+ in the cytoplasm. enoyl-[acyl-carrier-protein] reductase (NADH) (n-C10:0) (EC 1.3.1.9), encoded by 525341.3.peg.1437. MetaNetX MNXR68768.
- Decanoyl-ACP (n-C10:0ACP) + H+ + Malonyl-[acyl-carrier protein] => 3-Oxododecanoyl-[acyl-carrier protein] + acyl carrier protein + CO2 in the cytoplasm. 3-oxoacyl-[acyl-carrier-protein] synthase (n-C12:0) (EC 2.3.1.41), encoded by 525341.3.peg.1443 and 525341.3.peg.1447. MetaNetX MNXR81381.
- 3-Oxododecanoyl-[acyl-carrier protein] + H+ + NADPH <=> (R)-3-Hydroxydodecanoyl-[acyl-carrier protein] + NADP+ in the cytoplasm. 3-oxoacyl-[acyl-carrier-protein] reductase (n-C12:0) (EC 1.1.1.100), encoded by 525341.3.peg.141 and 525341.3.peg.1444. MetaNetX MNXR68184.
- (R)-3-Hydroxydodecanoyl-[acyl-carrier protein] => H2O + trans-Dodec-2-enoyl-[acyl-carrier protein] in the cytoplasm. 3-hydroxyacyl-[acyl-carrier-protein] dehydratase (n-C12:0) (EC 4.2.1.59), encoded by 525341.3.peg.1441 or 525341.3.peg.1449. MetaNetX MNXR68168.
- H+ + NADH + trans-Dodec-2-enoyl-[acyl-carrier protein] => Dodecanoyl-ACP (n-C12:0ACP) + NAD+ in the cytoplasm. enoyl-[acyl-carrier-protein] reductase (NADH) (n-C12:0) (EC 1.3.1.9), encoded by 525341.3.peg.1437. MetaNetX MNXR68770.
- Dodecanoyl-ACP (n-C12:0ACP) + H+ + Malonyl-[acyl-carrier protein] => 3-Oxotetradecanoyl-[acyl-carrier protein] + acyl carrier protein + CO2 in the cytoplasm. 3-oxoacyl-[acyl-carrier-protein] synthase (n-C14:0) (EC 2.3.1.41), encoded by 525341.3.peg.1443 and 525341.3.peg.1447. MetaNetX MNXR81382.
- 3-Oxotetradecanoyl-[acyl-carrier protein] + H+ + NADPH <=> (R)-3-Hydroxytetradecanoyl-[acyl-carrier protein] + NADP+ in the cytoplasm. 3-oxoacyl-[acyl-carrier-protein] reductase (n-C14:0) (EC 1.1.1.100), encoded by 525341.3.peg.141 and 525341.3.peg.1444. MetaNetX MNXR68185.
- (R)-3-Hydroxytetradecanoyl-[acyl-carrier protein] => H2O + trans-Tetradec-2-enoyl-[acyl-carrier protein] in the cytoplasm. 3-hydroxyacyl-[acyl-carrier-protein] dehydratase (n-C14:0) (EC 4.2.1.59), encoded by 525341.3.peg.1441 or 525341.3.peg.1449. MetaNetX MNXR68170.
- H+ + NADH + trans-Tetradec-2-enoyl-[acyl-carrier protein] => Myristoyl-ACP (n-C14:0ACP) + NAD+ in the cytoplasm. enoyl-[acyl-carrier-protein] reductase (NADH) (n-C14:0) (EC 1.3.1.9), encoded by 525341.3.peg.1437. MetaNetX MNXR68773.
- H+ + Malonyl-[acyl-carrier protein] + Myristoyl-ACP (n-C14:0ACP) => 3-Oxohexadecanoyl-[acyl-carrier protein] + acyl carrier protein + CO2 in the cytoplasm. 3-oxoacyl-[acyl-carrier-protein] synthase (n-C16:0) (EC 2.3.1.41), encoded by 525341.3.peg.1443 and 525341.3.peg.1447. MetaNetX MNXR81383.
- 3-Oxohexadecanoyl-[acyl-carrier protein] + H+ + NADPH <=> R-3-hydroxypalmitoyl-[acyl-carrier protein] + NADP+ in the cytoplasm. 3-oxoacyl-[acyl-carrier-protein] reductase (n-C16:0) (EC 1.1.1.100), encoded by 525341.3.peg.141 and 525341.3.peg.1444. MetaNetX MNXR68186.
- R-3-hydroxypalmitoyl-[acyl-carrier protein] => H2O + trans-Hexadec-2-enoyl-[acyl-carrier protein] in the cytoplasm. 3-hydroxyacyl-[acyl-carrier-protein] dehydratase (n-C16:0) (EC 4.2.1.59), encoded by 525341.3.peg.1441 or 525341.3.peg.1449. MetaNetX MNXR68172.
- H+ + NADH + trans-Hexadec-2-enoyl-[acyl-carrier protein] => NAD+ + Palmitoyl-ACP (n-C16:0ACP) in the cytoplasm. enoyl-[acyl-carrier-protein] reductase (NADH) (n-C16:0) (EC 1.3.1.9), encoded by 525341.3.peg.1437. MetaNetX MNXR74372.
- H+ + Malonyl-[acyl-carrier protein] + Palmitoyl-ACP (n-C16:0ACP) => 3-Oxooctadecanoyl-[acyl-carrier protein] + acyl carrier protein + CO2 in the cytoplasm. 3-oxoacyl-[acyl-carrier-protein] synthase (n-C18:0) (EC 2.3.1.41), encoded by 525341.3.peg.1443 and 525341.3.peg.1447. MetaNetX MNXR79893.
- 3-Oxooctadecanoyl-[acyl-carrier protein] + H+ + NADPH <=> (R)-3-Hydroxyoctadecanoyl-[acyl-carrier protein] + NADP+ in the cytoplasm. 3-oxoacyl-[acyl-carrier-protein] reductase (n-C18:0) (EC 1.1.1.100), encoded by 525341.3.peg.141 and 525341.3.peg.1444. MetaNetX MNXR27735.
- (R)-3-Hydroxyoctadecanoyl-[acyl-carrier protein] => H2O + trans-octadec-2-enoyl-[acyl-carrier protein] in the cytoplasm. 3-hydroxyacyl-[acyl-carrier-protein] dehydratase (n-C18:0) (EC 4.2.1.59), encoded by 525341.3.peg.1441 or 525341.3.peg.1449. MetaNetX MNXR27736.
- H+ + NADH + trans-octadec-2-enoyl-[acyl-carrier protein] => NAD+ + Octadecanoyl-ACP (n-C18:0ACP) in the cytoplasm. enoyl-[acyl-carrier-protein] reductase (NADH) (n-C18:0) (EC 1.3.1.9), encoded by 525341.3.peg.1437. MetaNetX MNXR27738.

Genes: 525341.3.peg.1441, 525341.3.peg.1449, 525341.3.peg.141, 525341.3.peg.1444, 525341.3.peg.1443, 525341.3.peg.1447, 525341.3.peg.1437, 525341.3.peg.303